One subsystem of Path2Models BMID000000142530, a genome-scale metabolic model of Lactobacillus rhamnosus (strain ATCC 53103 / GG): 33 reactions and 50 genes.
The model assigns no subsystems; reactions are grouped by the KEGG pathway of their KEGG reaction, so a group may be only a fragment of its pathway. Arrows are two-way because the pipeline did not curate directions.

- alpha-D-glucose 6-phosphate(2-) ⇌ alpha-D-glucose 1-phosphate(2-) in the intracellular. alpha-D-Glucose 1-phosphate 1,6-phosphomutase (EC 5.4.2.10, 5.4.2.2, 5.4.2.5, 5.4.2.6, 5.4.2.8), encoded by LRHM_0878 or MetaCyc_GCGS_917_MONOMER. KEGG R00959.
- H(+) + diphosphate(3-) + UDP-D-glucose(2-) ⇌ H(+) + UTP (3-) + alpha-D-glucose 1-phosphate(2-) in the intracellular. UTP:alpha-D-glucose-1-phosphate uridylyltransferase (EC 2.7.7.9), encoded by LRHM_1014 or MetaCyc_GCGS_1055_MONOMER. KEGG R00289.
- alpha-D-galactose 1-phosphate(2-) + UDP-D-glucose(2-) ⇌ alpha-D-glucose 1-phosphate(2-) + UDP-alpha-D-galactose in the intracellular. UDP-glucose:alpha-D-galactose-1-phosphate uridylyltransferase (EC 2.7.7.12), encoded by LRHM_0634 or MetaCyc_GCGS_638_MONOMER. KEGG R00955.
- UDP-D-glucose(2-) ⇌ UDP-alpha-D-galactose in the intracellular. UDP-glucose 4-epimerase (EC 5.1.3.2), encoded by LRHM_0633 or LRHM_1928 or MetaCyc_GCGS_637_MONOMER or MetaCyc_GCGS_1983_MONOMER. KEGG R00291.
- H(+) + diphosphate(3-) + UDP-alpha-D-galactose ⇌ H(+) + UTP (3-) + alpha-D-galactose 1-phosphate(2-) in the intracellular. UTP:alpha-D-galactose-1-phosphate uridylyltransferase (EC 2.7.7.10), encoded by LRHM_0634 or MetaCyc_GCGS_638_MONOMER. KEGG R00502.
- H(+) + alpha-D-galactose 1-phosphate(2-) + ADP ⇌ ATP + D-galactopyranose in the intracellular. ATP:D-galactose 1-phosphotransferase (EC 2.7.1.6), encoded by LRHM_0632. KEGG R01092.
- raffinose + D-galactopyranose ⇌ stachyose + H2O in the intracellular. R03634 (EC 3.2.1.22), encoded by LRHM_0957 or LRHM_1998. KEGG R03634, R06152.
- stachyose + H2O ⇌ beta-D-fructofuranose + manninotriose in the intracellular. Stachyose fructohydrolase (EC 3.2.1.26), encoded by LRHM_2026. KEGG R03635, R06101.
- melibiose + D-galactopyranose ⇌ manninotriose + H2O in the intracellular. R05549 (EC 3.2.1.22), encoded by LRHM_0957 or LRHM_1998. KEGG R05549, R06096.
- sucrose + H2O ⇌ beta-D-fructofuranose + D-glucopyranose in the intracellular. sucrose glucohydrolase (EC 3.2.1.10, 3.2.1.20, 3.2.1.26, 3.2.1.48), encoded by LRHM_2024 or LRHM_2589. KEGG R00801, R06087.
- H2O + raffinose ⇌ melibiose + beta-D-fructofuranose in the intracellular. Raffinose fructohydrolase (EC 3.2.1.26), encoded by LRHM_2026. KEGG R02410, R06100.
- melibiose + H2O ⇌ D-glucopyranose + D-galactopyranose in the intracellular. melibiose galactohydrolase (EC 3.2.1.20, 3.2.1.22), encoded by LRHM_0957 or LRHM_1998. KEGG R01101, R06091.
- H2O + raffinose ⇌ sucrose + D-galactopyranose in the intracellular. Raffinose galactohydrolase (EC 3.2.1.22), encoded by LRHM_0957 or LRHM_1998. KEGG R01103, R06070.
- H2O + 3-beta-D-galactosyl-sn-glycerol ⇌ alditol + D-galactopyranose in the intracellular. Galactosylglycerol galactohydrolase (EC 3.2.1.22), encoded by LRHM_0957 or LRHM_1998. KEGG R01104.
- H2O + Epimelibiose ⇌ D-mannopyranose + D-galactopyranose in the intracellular. Epimelibiose galactohydrolase (EC 3.2.1.22), encoded by LRHM_0957 or LRHM_1998. KEGG R01329, R06142.
- H2O + 1-O-β-D-glucopyranosyl-D-mannitol ⇌ D-glucitol + D-galactopyranose in the intracellular. Melibiitol galactohydrolase (EC 3.2.1.22), encoded by LRHM_0957 or LRHM_1998. KEGG R02926.
- H2O + alpha-D-galactosyl-(1->3)-1D-myo-inositol ⇌ myo-inositol + D-galactopyranose in the intracellular. 3-O-alpha-D-Galactosyl-1D-myo-inositol galactohydrolase (EC 3.2.1.22), encoded by LRHM_0957 or LRHM_1998. KEGG R01194, R06093.
- H2O + lactose ⇌ D-galactopyranose + alpha-D-glucose in the intracellular. Lactose galactohydrolase (EC 3.2.1.108, 3.2.1.23), encoded by LRHM_0454. KEGG R01678, R06098.
- H(+) + alpha-D-glucose 6-phosphate(2-) + ADP ⇌ ATP + alpha-D-glucose in the intracellular. ATP:alpha-D-glucose 6-phosphotransferase (EC 2.7.1.1, 2.7.1.2), encoded by LRHM_1639. KEGG R01786.
- H2O + alpha-D-glucose 6-phosphate(2-) ⇌ phosphate + alpha-D-glucose in the intracellular. alpha-D-Glucose 6-phosphate phosphohydrolase (EC 3.1.3.9), encoded by LRHM_1639. KEGG R01788.
- H2O + galactan ⇌ galactan + D-galactopyranose in the intracellular. Galactan galactohydrolase (EC 3.2.1.23), encoded by LRHM_0322. KEGG R01105, R06202.
- 2 H(+) + D-tagatose 1,6-bisphosphate + UDP ⇌ UTP (3-) + D-tagatofuranose 6-phosphate(2-) in the intracellular. UTP:D-Tagatose 6-phosphate 1-phosphotransferase (EC 2.7.1.11), encoded by LRHM_1318 or LRHM_0328 or LRHM_0642. KEGG R03238.
- H(+) + D-tagatose 1,6-bisphosphate + ADP ⇌ ATP + D-tagatofuranose 6-phosphate(2-) in the intracellular. ATP:D-tagatose-6-phosphate 1-phosphotransferase (EC 2.7.1.11, 2.7.1.144, 2.7.1.145, 2.7.1.56), encoded by LRHM_0328 or LRHM_0642 or LRHM_1318 or MetaCyc_GCGS_331_MONOMER or MetaCyc_GCGS_646_MONOMER. KEGG R03236.
- 2 H(+) + D-tagatose 1,6-bisphosphate + CDP ⇌ CTP(3-) + D-tagatofuranose 6-phosphate(2-) in the intracellular. CTP:D-Tagatose 6-phosphate 1-phosphotransferase (EC 2.7.1.11), encoded by LRHM_1318 or LRHM_0328 or LRHM_0642. KEGG R03237.
- 2 H(+) + D-tagatose 1,6-bisphosphate + IDP ⇌ ITP(3-) + D-tagatofuranose 6-phosphate(2-) in the intracellular. ITP:D-Tagatose 6-phosphate 1-phosphotransferase (EC 2.7.1.11), encoded by LRHM_1318 or LRHM_0328 or LRHM_0642. KEGG R03239.
- D-tagatofuranose 6-phosphate(2-) ⇌ D-galactose 6-phosphate in the intracellular. D-Galactose 6-phosphate ketol-isomerase (EC 5.3.1.26), encoded by LRHM_0644 or LRHM_0645 or MetaCyc_GCGS_648_MONOMER or MetaCyc_GCGS_649_MONOMER. KEGG R03240.
- H2O + lactose 6-phosphate ⇌ beta-D-glucose + D-galactose 6-phosphate in the intracellular. Lactose 6-phosphate 6-phosphogalactohydrolase (EC 3.2.1.85), encoded by LRHM_0629. KEGG R03256, R06110.
- UDP-alpha-D-galactose ⇌ UDP-alpha-D-galactofuranose in the intracellular. UDP-D-galactopyranose furanomutase (EC 5.4.99.9), encoded by MetaCyc_GCGS_2026_MONOMER. KEGG R00505.
- 2 H(+) + galactitol 1-phosphate + Protein histidine ⇌ galactitol + Protein N(pi)-phospho-L-histidine in the intracellular. Protein-N(pai)-phosphohistidine:sugar N(pai)-phosphotransferase (EC 2.7.1.69), encoded by LRHM_0330 or LRHM_0332 or LRHM_0333 or LRHM_0637 or LRHM_2471 or LRHM_2559 or LRHM_2560 or LRHM_2561 or LRHM_2647 or LRHM_2648 or LRHM_2649. KEGG R05570.
- 2 H(+) + lactose 6-phosphate + Protein histidine ⇌ lactose + Protein N(pi)-phospho-L-histidine in the intracellular. Protein-N(pai)-phosphohistidine:sugar N(pai)-phosphotransferase (EC 2.7.1.69), encoded by LRHM_0628 or LRHM_0631. KEGG R04393, R06237.
- D-tagatose 1,6-bisphosphate ⇌ D-glyceraldehyde 3-phosphate + glycerone phosphate in the intracellular. D-tagatose 1,6-bisphosphate D-glyceraldehyde-3-phosphate-lyase (glycerone-phosphate-forming) (EC 4.1.2.40), encoded by LRHM_0643 or LRHM_2472 or MetaCyc_GCGS_647_MONOMER or MetaCyc_GCGS_2541_MONOMER. KEGG R01069.
- D-galactonate ⇌ 2-dehydro-3-deoxy-D-galactonate + H2O in the intracellular. D-Galactonate hydro-lyase (EC 4.2.1.6), encoded by LRHM_2558. KEGG R03033.
- H2O + N-acetyl-D-galactosamine 6-phosphate ⇌ acetate + D-galactosamine 6-phosphate in the intracellular. N-acetyl-D-galactosamine 6-phosphate amidohydrolase (EC 3.5.1.25), encoded by MetaCyc_GCGS_324_MONOMER or MetaCyc_GCGS_1841_MONOMER. KEGG R05168.

Genes: LRHM_0878, MetaCyc_GCGS_917_MONOMER, LRHM_1639, LRHM_1014, MetaCyc_GCGS_1055_MONOMER, LRHM_0330, LRHM_0332, LRHM_0333, LRHM_0637, LRHM_2471, LRHM_2559, LRHM_2560, LRHM_2561, LRHM_2647, LRHM_2648, LRHM_2649, LRHM_0957, LRHM_1998, LRHM_0328, LRHM_0642, LRHM_1318, MetaCyc_GCGS_331_MONOMER, MetaCyc_GCGS_646_MONOMER, LRHM_0643, LRHM_2472, MetaCyc_GCGS_647_MONOMER, MetaCyc_GCGS_2541_MONOMER, LRHM_0629, LRHM_2026, LRHM_2024, LRHM_2589, LRHM_0628, LRHM_0631, LRHM_0454, LRHM_0633, LRHM_1928, MetaCyc_GCGS_637_MONOMER, MetaCyc_GCGS_1983_MONOMER, LRHM_0634, MetaCyc_GCGS_638_MONOMER, LRHM_0632, LRHM_2558, LRHM_0322, LRHM_0644, LRHM_0645, MetaCyc_GCGS_648_MONOMER, MetaCyc_GCGS_649_MONOMER, MetaCyc_GCGS_324_MONOMER, MetaCyc_GCGS_1841_MONOMER, MetaCyc_GCGS_2026_MONOMER

Subsystem: Galactose metabolism